KBase model GCF_000183725.1, a genome-scale metabolic model of Sulfuricurvum kujiense DSM 16994: subsystems with one or two reactions
The model file names no subsystems; reactions are grouped by the subsystem or pathway that their identifiers have in BiGG, VMH, KEGG or MetaCyc, so a group may be only a fragment of its pathway.

1. L-lysine carboxy-lyase (cadaverine-forming), EC 4.1.1.18
   L-Lysine + H+ => CO2 + Cadaverine  (cytosol)
   Genes: SULKU_RS06225
2. 6-Amino-2-oxohexanoate cyclation
   2-Oxo-6-aminocaproate => H2O + H+ + delta1-Piperideine-2-carboxylate  (cytosol)
Subsystem: Lysine degradation

1. Sulfate adenyltransferase
   H2O + ATP + GTP + Sulfate <=> Phosphate + PPi + GDP + H+ + APS  (cytosol)
   Genes: SULKU_RS05335 and SULKU_RS05340
2. O3-acetyl-L-serine:thiosulfate 2-amino-2-carboxyethyltransferase (reducing, L-cysteine-forming), EC 2.5.1.47, 2.5.1.49
   H2S2O3 + O-Acetyl-L-serine + trdrd => Acetate + H+ + Sulfite + L-Cysteine + trdox  (cytosol)
   Genes: SULKU_RS05320 and SULKU_RS02600
Subsystem: Cysteine Metabolism

1. S-ribosylhomocysteine lyase, EC 4.4.1.21
   S-Ribosylhomocysteine => Homocysteine + 4-5-dihydroxy-2-3-pentanedione  (cytosol)
   Genes: SULKU_RS11700
Subsystem: S-adenosyl-L-methionine cycle I

1. D-arabinose-5-phosphate aldose-ketose-isomerase, EC 5.3.1.13
   D-Arabinose5-phosphate <=> D-Ribulose5-phosphate  (cytosol)
   Genes: SULKU_RS00720
Subsystem: superpathway of (Kdo)2-lipid A biosynthesis

1. diphosphate phosphohydrolase, EC 3.6.1.1
   H2O + PPi => 2 Phosphate + H+  (cytosol)
   Genes: SULKU_RS08100
Subsystem: (aminomethyl)phosphonate degradation

1. heptosyltransferase I (LPS core synthesis), EC 2.4.-.-
   3 H+ + kdo2-lipid a + ADP-L-glycero-D-manno-heptose <=> ADP + heptosyl-kdo2-lipidA  (cytosol)
   Genes: SULKU_RS09525
2. heptosyltransferase II (LPS core synthesis), EC 2.-.-.-
   ADP-L-glycero-D-manno-heptose + heptosyl-kdo2-lipidA <=> ADP + heptosyl-heptosyl-kdo2-lipidA  (cytosol)
   Genes: SULKU_RS10770 and SULKU_RS10780
Subsystem: Lipid A-core biosynthesis (E. coli K-12)

1. ATP:acetate phosphotransferase, EC 2.7.2.1, 2.7.2.15
   ATP + Acetate <=> ADP + Acetylphosphate  (cytosol)
   Genes: SULKU_RS06440
2. acetyl-CoA:phosphate acetyltransferase, EC 2.3.1.8
   Phosphate + Acetyl-CoA <=> CoA + Acetylphosphate  (cytosol)
   Genes: SULKU_RS06445
Subsystem: Taurine and hypotaurine metabolism

1. H2Ot5
   H2O [cytosol] => H2O [extracellular space]
Subsystem: Transport, Vacuolar

1. dihydroorotic acid (menaquinone-8), EC 1.3.3.1
   S-Dihydroorotate + Menaquinone 8 => Orotate + Menaquinol 8  (cytosol)
   Genes: SULKU_RS04730
Subsystem: Purine and Pyrimidine Biosynthesis

1. trans-hexaprenyltranstransferase, EC 2.5.1.-, 2.5.1.30
   Isopentenyldiphosphate + all-trans-Hexaprenyl diphosphate => PPi + H+ + all-trans-Heptaprenyl diphosphate  (cytosol)
   Genes: SULKU_RS11515
Subsystem: Teichoic acid biosynthesis

1. acyl-CoA:sn-glycerol-3-phosphate 1-O-acyltransferase, EC 2.3.1.15
   Glycerol-3-phosphate + strcoa => CoA + 1-octadecanoyl-sn-glycerol 3-phosphate  (cytosol)
   Genes: SULKU_RS02235 and SULKU_RS10880
Subsystem: superpathway of phospholipid biosynthesis I (bacteria)

1. Sedoheptulose 1,7-bisphosphate D-glyceraldehyde-3-phosphate-lyase, EC 4.1.2.-, 4.1.2.13
   Sedoheptulose 1,7-bisphosphate <=> Glycerone-phosphate + D-Erythrose4-phosphate  (cytosol)
   Genes: SULKU_RS03195
2. D-Fructose 6-phosphate:D-glyceraldehyde-3-phosphate glycolaldehyde transferase, EC 2.2.1.1
   D-fructose-6-phosphate + Glyceraldehyde3-phosphate <=> D-Xylulose5-phosphate + D-Erythrose4-phosphate  (cytosol)
   Genes: SULKU_RS11510
Subsystem: Carbon fixation in photosynthetic organisms

1. Undecaprenyl-diphospho-N-acetylmuramoyl-(N-acetylglucosamine)-, EC 6.3.1.2
   ATP + NH3 + Undecaprenyl-diphospho-N-acetylmuramoyl-(N-acetylglucosamine)-L-alanyl-D-glutamyl-L-lysyl-D-alanyl-D-alanine => ADP + Phosphate + H+ + Undecaprenyl-diphospho-N-acetylmuramoyl-(N-acetylglucosamine)-L-alanyl-D-glutaminyl-L-lysyl-D-alanyl-D-alanine  (cytosol)
   Genes: SULKU_RS11020
Subsystem: Peptidoglycan Metabolism

1. Acylamide aminohydrolase, EC 3.5.1.4
   H2O + Benzamide => NH3 + Benzoate  (cytosol)
   Genes: SULKU_RS12800
2. 4-Nitrophenyl phosphate phosphohydrolase, EC 3.1.3.1, 3.1.3.2, 3.1.3.41
   H2O + 4-Nitrophenyl phosphate => Phosphate + PNP  (cytosol)
   Genes: SULKU_RS08915 and SULKU_RS10380
Subsystem: Aminobenzoate degradation

1. AMP,sulfite:thioredoxin-disulfide oxidoreductase(adenosine-5'-phosphosulfate-forming), EC 1.8.4.10
   APS + trdrd => AMP + H+ + Sulfite + trdox  (cytosol)
   Genes: SULKU_RS05330
2. adenosine 3',5'-bisphosphate,sulfite:oxidized-thioredoxin oxidoreductase (3'-phosphoadenosine-5'-phosphosulfate -forming), EC 1.8.4.8
   3-phosphoadenylylsulfate + trdrd => Adenosine 3-5-bisphosphate + H+ + Sulfite + trdox  (cytosol)
   Genes: SULKU_RS05330
Subsystem: Sulfur metabolism

1. UTP:alpha-D-glucose-1-phosphate uridylyltransferase, EC 2.7.7.9
   UTP + Glucose-1-phosphate <=> PPi + UDP-glucose  (cytosol)
   Genes: SULKU_RS09275
Subsystem: Pentose and glucuronate interconversions

1. rxn04712, EC 4.1.99.-
   Fumarate + 2-Methylnaphthalene => Naphthyl-2-methyl-succinic acid  (cytosol)
   Genes: SULKU_RS00760
Subsystem: Naphthalene degradation

1. Superoxide:superoxide oxidoreductase, EC 1.15.1.1
   2 H+ + 2 O2- => O2 + H2O2  (cytosol)
   Genes: (SULKU_RS05290 and SULKU_RS13130) or SULKU_RS13130
Subsystem: superoxide radicals degradation

1. GTP 7,8-8,9-dihydrolase, EC 3.5.4.16
   H2O + GTP => Formate + H+ + 7,8-Dihydroneopterin 3'-triphosphate  (cytosol)
   Genes: SULKU_RS12740
2. 1,4-dihydroxy-2-naphthoate octaprenyltransferase, EC 2.5.1.74
   1-4-Dihydroxy-2-naphthoate + Farnesylfarnesylgeraniol => CO2 + PPi + 2-Demethylmenaquinol 8  (cytosol)
Subsystem: superpathway of chorismate metabolism

1. FAD-dependent malate dehydrogenase, EC 1.1.5.4, 1.1.99.16
   L-Malate + Ubiquinone-8 => Oxaloacetate + Ubiquinol-8  (cytosol)
   Genes: SULKU_RS07270
Subsystem: TCA cycle VII (acetate-producers)

1. NADH dehydrogenase (ubiquinone-8 & 3.5 protons), EC 1.6.5.3
   NADH [cytosol] + 4.5 H+ [cytosol] + Ubiquinone-8 [cytosol] <=> NAD [cytosol] + 3.5 H+ [extracellular space] + Ubiquinol-8 [cytosol]
   Genes: SULKU_RS01410 and SULKU_RS01355 and SULKU_RS01370 and SULKU_RS01385 and SULKU_RS01365 and SULKU_RS01380 and SULKU_RS01400 and SULKU_RS01390 and SULKU_RS01405 and SULKU_RS01415 and SULKU_RS01420 and SULKU_RS01395 and SULKU_RS01360 and SULKU_RS01350
Subsystem: Oxidoreduction of electron transfer metabolites

1. Farnesyl diphosphate:Isopentenyl diphosphate farnesyl cistransferase, EC 2.5.1.-
   Isopentenyldiphosphate + Farnesyldiphosphate => PPi + H+ + trans,trans,cis-Geranylgeranyl diphosphate  (cytosol)
   Genes: SULKU_RS05595
Subsystem: rubber biosynthesis

1. rxn02527, EC 1.1.1.-
   NADH + H+ + Butanal <=> NAD + n-Butanol  (cytosol)
   Genes: SULKU_RS08975
2. Acetoacetate:CoA ligase (AMP-forming), EC 6.2.1.16
   ATP + CoA + Acetoacetate => PPi + AMP + H+ + Acetoacetyl-CoA  (cytosol)
   Genes: SULKU_RS01335
Subsystem: Butanoate metabolism

1. F(1)-ATPase, EC 3.6.3.14, 7.1.2.2
   ADP [cytosol] + Phosphate [cytosol] + 4 H+ [extracellular space] <=> H2O [cytosol] + ATP [cytosol] + 3 H+ [cytosol]
   Genes: SULKU_RS03850 and SULKU_RS03845 and SULKU_RS03835 and SULKU_RS03830 and SULKU_RS03840
Subsystem: ATP biosynthesis

1. S-adenosyl-L-methionine:uroporphyrinogen-III C-methyltransferase, EC 2.1.1.107
   S-Adenosyl-L-methionine + UroporphyrinogenIII <=> S-Adenosyl-homocysteine + H+ + Precorrin 1  (cytosol)
   Genes: SULKU_RS05315 and SULKU_RS05355 and SULKU_RS06970
2. S-adenosyl-L-methionine:precorrin-1 C-methyltransferase, EC 2.1.1.107
   S-Adenosyl-L-methionine + Precorrin 1 <=> S-Adenosyl-homocysteine + Precorrin 2  (cytosol)
   Genes: SULKU_RS05315 and SULKU_RS05355 and SULKU_RS06970
Subsystem: adenosylcobalamin biosynthesis II (aerobic)

1. alanine racemase, EC 5.1.1.1
   L-Alanine <=> D-Alanine  (cytosol)
   Genes: SULKU_RS10940
2. D-AlanineD-Alanine ligase (ADP-forming), EC 6.3.2.4
   ATP + 2 D-Alanine => ADP + Phosphate + H+ + Ala-Ala  (cytosol)
Subsystem: D-Alanine metabolism

1. CTP:alpha-D-glucose-1-phosphate cytidylyltransferase, EC 2.7.7.33
   CTP + Glucose-1-phosphate <=> PPi + CDP-glucose  (cytosol)
   Genes: SULKU_RS12090
Subsystem: Starch and sucrose metabolism

1. dihydronicotinamide adenine dinucleotide-coenzyme Q reductase, EC 1.6.5.2, 1.6.5.3, 1.6.5.9
   NADH + H+ + Ubiquinone-8 => NAD + Ubiquinol-8  (cytosol)
   Genes: SULKU_RS01590 and SULKU_RS04155
2. fumarate reductase complex (i.e. FRD, involved in anaerobic respiration, repressed in aerobic respiration), EC 1.3.5.1, 1.3.99.1
   Succinate + Ubiquinone-8 <=> Fumarate + Ubiquinol-8  (cytosol)
   Genes: (SULKU_RS05085 and SULKU_RS07930 and SULKU_RS00350) or (SULKU_RS00345 and SULKU_RS05085 and SULKU_RS07930 and SULKU_RS00350 and SULKU_RS07935)
Subsystem: aerobic respiration I (cytochrome c)

1. 5-Dehydro-4-deoxy-D-glucarate tartronate-semialdehyde-lyase, EC 4.1.2.20
   5-Dehydro-4-deoxy-D-glucarate <=> Pyruvate + Tartronate semialdehyde  (cytosol)
   Genes: SULKU_RS12035
2. rxn02346, EC 4.1.2.20
   Pyruvate + Tartronate semialdehyde <=> 2-Dehydro-3-deoxy-D-glucarate  (cytosol)
   Genes: SULKU_RS12035
Subsystem: Ascorbate and aldarate metabolism

1. geranylgeranyl-diphosphate:isopentenyl-diphosphate transtransferase, EC 2.5.1.81
   Isopentenyldiphosphate + Geranylgeranyl diphosphate => PPi + H+ + pendp  (cytosol)
   Genes: SULKU_RS11515
Subsystem: ophiobolin F biosynthesis

1. PPTT, EC 2.5.1.-, 2.5.1.33
   Isopentenyldiphosphate + pendp => PPi + H+ + all-trans-Hexaprenyl diphosphate  (cytosol)
   Genes: SULKU_RS11515
Subsystem: Quinone Biosynthesis

1. acyl-coenzyme A ligase, EC 6.2.1.3
   ATP + CoA + ocdca => PPi + AMP + H+ + strcoa  (cytosol)
   Genes: SULKU_RS01335
2. acyl-coenzyme A ligase, EC 6.2.1.3
   ATP + CoA + Myristic acid => PPi + AMP + H+ + Myristoyl-CoA  (cytosol)
   Genes: SULKU_RS01335
Subsystem: long-chain fatty acid activation

1. 2-oxoglutarate synthase (rev), EC 1.2.7.3
   CO2 + H+ + Succinyl-CoA + Reducedferredoxin <=> CoA + 2-Oxoglutarate + Oxidizedferredoxin  (cytosol)
   Genes: (SULKU_RS07335 and SULKU_RS05270) or SULKU_RS07325 or (SULKU_RS07330 and SULKU_RS05275) or SULKU_RS07340
Subsystem: Central Metabolism

1. Succinate:(acceptor) oxidoreductase, EC 1.3.99.1
   Fumarate + FADH2 => FAD + Succinate + H+  (cytosol)
   Genes: SULKU_RS00345 and SULKU_RS05085 and SULKU_RS07930 and SULKU_RS00350 and SULKU_RS07935
Subsystem: Carbon fixation pathways in prokaryotes

1. potassium transport out via proton antiport, EC 2.A.37.-.-
   H+ [extracellular space] + K+ [cytosol] <=> H+ [cytosol] + K+ [extracellular space]
   Genes: SULKU_RS07070 or SULKU_RS07075
Subsystem: Channel-type facilitator

1. AMID5, EC 3.5.1.4
   H2O + Acrylamide => NH3 + Acrylate  (cytosol)
   Genes: SULKU_RS12800
Subsystem: Styrene degradation

1. isochorismate pyruvate-lyase (salicylate-forming), EC 4.2.99.21
   Isochorismate => Pyruvate + SALC  (cytosol)
   Genes: SULKU_RS00760
Subsystem: Biosynthesis of siderophore group nonribosomal peptides

1. adenylate kinase (Inorganic triphosphate)
   AMP + Triphosphate <=> ADP + PPi  (cytosol)
   Genes: SULKU_RS05060 and SULKU_RS05055
Subsystem: Nucleotide Metabolism

1. arsenite transporter via uniport
   Arsenite [cytosol] <=> Arsenite [extracellular space]
   Genes: SULKU_RS06340
Subsystem: arsenic detoxification (mammals)

1. (S)-dihydroorotate:quinone oxidoreductase, EC 1.3.3.1, 1.3.5.2
   S-Dihydroorotate + Ubiquinone-8 => Orotate + Ubiquinol-8  (cytosol)
   Genes: SULKU_RS04730
Subsystem: superpathway of histidine, purine, and pyrimidine biosynthesis

1. Potassium uptake, EC 1.A.1.-.-
   K+ [extracellular space] <=> K+ [cytosol]
   Genes: SULKU_RS00300
Subsystem: Transport, Outer Membrane Porin

1. Indole-3-acetamide amidohydrolase, EC 3.5.1.4
   H2O + Indole-3-acetamide => NH3 + Indoleacetate  (cytosol)
   Genes: SULKU_RS12800
Subsystem: Tryptophan metabolism

1. ATP:Sedoheptulose 7-phosphate 1-phosphotransferase, EC 2.7.1.11
   ATP + Sedoheptulose7-phosphate <=> ADP + H+ + Sedoheptulose 1,7-bisphosphate  (cytosol)
   Genes: SULKU_RS09435
Subsystem: sedoheptulose bisphosphate bypass

1. glycinamide ribonucleotide transformylase, EC 2.1.2.-
   ATP + Formate + GAR => ADP + Phosphate + H+ + N-Formyl-GAR  (cytosol)
   Genes: SULKU_RS00370
Subsystem: superpathway of purine nucleotides de novo biosynthesis II

1. fatty-acid--CoA ligase (octadecenoate)
   ATP + CoA + octadecenoate => PPi + AMP + Octadecenoyl-CoA  (cytosol)
   Genes: SULKU_RS01335
Subsystem: Fatty acid activation

1. D-Glyceraldehyde:NAD+ oxidoreductase, EC 1.2.1.3
   H2O + NAD + D-Glyceraldehyde => NADH + 2 H+ + Glycerate  (cytosol)
   Genes: SULKU_RS01190 and SULKU_RS12970
2. ATP:glycerol 3-phosphotransferase, EC 2.7.1.30
   ATP + Glycerol => ADP + H+ + Glycerol-3-phosphate  (cytosol)
Subsystem: Glycerolipid metabolism

1. diaminopimelate dehydrogenase
   NADPH + NH3 + 2 H+ + tetrahydrodipicolinate => NADP + meso-2,6-Diaminopimelate  (cytosol)
Subsystem: Threonine and Lysine Metabolism

1. 3-isopropylmalate dehydrogenase
   NAD + 2-Isopropylmalate => NADH + CO2 + 4MOP  (cytosol)
Subsystem: Valine, leucine, and isoleucine metabolism

1. (S)-3-methyl-2-oxopentanoate:NAD+ 2-oxidoreductase (CoA-methylbutanoylating), EC 1.2.1.-, 1.2.1.25
   NAD + CoA + 3MOP => NADH + CO2 + 2-Methylbutyryl-CoA  (cytosol)
Subsystem: L-isoleucine degradation I

1. Fatty acid biosynthesis (n-C18:0)
   16 NADPH + 15 H+ + Acetoacetyl-ACP + 7 Malonyl-acyl-carrierprotein- => 8 H2O + 16 NADP + 7 CO2 + 7 ACP + Octadecanoyl-ACP  (cytosol)
Subsystem: Fatty acid synthesis

1. calcium transport in/out via proton antiporter, EC 2.A.19.-.-
   Ca2+ [extracellular space] + H+ [cytosol] => Ca2+ [cytosol] + H+ [extracellular space]
Subsystem: Transport, extracellular

1. L-Aspartate-4-semialdehyde hydro-lyase (adding pyruvate and cyclizing), EC 4.2.1.52
   Pyruvate + L-Aspartate4-semialdehyde => 2 H2O + H+ + Dihydrodipicolinate  (cytosol)
Subsystem: L-lysine biosynthesis I

1. 4-Hydroxybenzaldehyde:NADP+ oxidoreductase, EC 1.2.1.7
   H2O + NADP + p-Hydroxybenzaldehyde => NADPH + 2 H+ + 4-Hydroxybenzoate  (cytosol)
Subsystem: Toluene degradation

1. b-ketoacyl synthetase (n-C14:0)
   12 NADPH + Acetyl-CoA + 17 H+ + 6 Malonyl-CoA => 5 H2O + 12 NADP + 7 CoA + 6 CO2 + Myristic acid  (cytosol)
Subsystem: Lipids

1. 4-methyl-2-oxopentanoate:NAD+ oxidoreductase (CoA-mehtylpropanoylating), EC 1.2.1.25
   NAD + CoA + 4MOP => NADH + CO2 + Isovaleryl-CoA  (cytosol)
Subsystem: L-leucine degradation I